One subsystem of Latilactobacillus_sakei_ELA214065_testmultiplegenomes (TheMEMOLab/SalmonMicrobialGenomeAtlas_SMGA), a genome-scale metabolic model of Latilactobacillus sakei: 6 reactions and 6 genes.

1. L-arabinitol:NADP oxidoreductase
   L-arabinitol + NADP+ ⇌ L-arabinose + H+ + NADPH  (cytosol)
   Genes: Latilactobacillus_sakei_ELA214065__testmultiplegenomes.RAST.CDS.1871 or Latilactobacillus_sakei_ELA214065__testmultiplegenomes.RAST.CDS.1793

2. L-arabinose isomerase, EC 5.3.1.4, 5.3.1.5
   L-arabinose ⇌ L-Ribulose  (cytosol)
   Genes: Latilactobacillus_sakei_ELA214065__testmultiplegenomes.RAST.CDS.895

3. 2-dehydro-3-deoxygluconokinase, EC 2.7.1.178, 2.7.1.45
   2-Dehydro-3-deoxy-D-gluconate + ATP → 2-Dehydro-3-deoxy-D-gluconate 6-phosphate + ADP + H+  (cytosol)
   Genes: Latilactobacillus_sakei_ELA214065__testmultiplegenomes.RAST.CDS.476

4. glucuronate isomerase (D-glucuronate), EC 5.3.1.12
   D-glucuronate ⇌ D-Fructuronate  (cytosol)
   Genes: Latilactobacillus_sakei_ELA214065__testmultiplegenomes.RAST.CDS.1702

5. glucuronate isomerase (D-galacturonate), EC 5.3.1.12
   D-Galacturonate ⇌ D-Tagaturonate  (cytosol)
   Genes: Latilactobacillus_sakei_ELA214065__testmultiplegenomes.RAST.CDS.1702

6. L-ribulose-phosphate 4-epimerase, EC 5.1.3.4
   L-Ribulose 5-phosphate ⇌ D-xylulose 5-phosphate(2-)  (cytosol)
   Genes: Latilactobacillus_sakei_ELA214065__testmultiplegenomes.RAST.CDS.896

Genes: Latilactobacillus_sakei_ELA214065__testmultiplegenomes.RAST.CDS.1871, Latilactobacillus_sakei_ELA214065__testmultiplegenomes.RAST.CDS.1793, Latilactobacillus_sakei_ELA214065__testmultiplegenomes.RAST.CDS.895, Latilactobacillus_sakei_ELA214065__testmultiplegenomes.RAST.CDS.476, Latilactobacillus_sakei_ELA214065__testmultiplegenomes.RAST.CDS.1702, Latilactobacillus_sakei_ELA214065__testmultiplegenomes.RAST.CDS.896

Subsystem: Pentose and glucuronate interconversions